One subsystem of Arabidopsis (sysbiolux/ISB705MetabolicNetworkModeling), a genome-scale metabolic model of Arabidopsis thaliana: 14 reactions and 21 genes.
The model file names no subsystems; reactions are grouped by the subsystem or pathway that their identifiers have in BiGG, VMH, KEGG or MetaCyc, so a group may be only a fragment of its pathway.

1. 3-hydroxy-3-methylglutaryl-CoA reductase 1 / HMG-CoA reductase 1 (HMG1)
   (S)-3-Hydroxy-3-methylglutaryl-CoA + 2 H+_c + 2 NADPH -> (R)-Mevalonate + CoA_c + 2 NADP+  (cytosol)
   Genes: HMG1 [AT1G76490] or HMG2 [AT2G17370]

2. mevalonate kinase
   (R)-Mevalonate + ATP_c -> (R)-5-Phosphomevalonate + ADP_c  (cytosol)
   Genes: MK [AT5G27450]

3. GHMP kinase family protein
   (R)-5-Phosphomevalonate + ATP_c -> (R)-5-Diphosphomevalonate + ADP_c  (cytosol)
   Genes: AT1G31910

4. mevalonate diphosphate decarboxylase (MVD1)
   (R)-5-Diphosphomevalonate + ATP_c -> ADP_c + CO2_c + Isopentenyl diphosphate + Orthophosphate_c  (cytosol)
   Genes: MVD1 [AT2G38700] or AT3G54250

5. isopentenyl-diphosphate delta-isomerase II / isopentenyl diphosphate:dimethylallyl diphosphate isomerase II (IPP2)
   Isopentenyl diphosphate <-> Dimethylallyl diphosphate  (cytosol)
   Genes: IPP2 [AT3G02780] or IPP1 [AT5G16440]

6. geranylgeranyl pyrophosphate synthase, putative / GGPP synthetase, putative / farnesyltranstransferase, putative
   Dimethylallyl diphosphate + Isopentenyl diphosphate -> Geranyl diphosphate + Pyrophosphate_c  (cytosol)
   Genes: GGPS2 [AT2G23800] or GGPS1 [AT4G36810]

7. geranylgeranyl pyrophosphate synthase, putative / GGPP synthetase, putative / farnesyltranstransferase, putative
   Geranyl diphosphate + Isopentenyl diphosphate -> Pyrophosphate_c + trans,trans-Farnesyl diphosphate  (cytosol)
   Genes: GGPS2 [AT2G23800] or GGPS1 [AT4G36810]

8. geranylgeranyl transferase type II beta subunit, putative / RAB geranylgeranyltransferase beta subunit, putative
   Isopentenyl diphosphate + trans,trans,cis-Geranylgeranyl diphosphate <-> Dehydrodolichol diphosphate + Pyrophosphate_c  (cytosol)
   Genes: SPS2 [AT1G17050] or ABC4 [AT1G60600] or SPS1 [AT1G78510] or COS1 [AT2G44050] or COX10 [AT2G44520]

9. geranylgeranyl pyrophosphate synthase, putative / GGPP synthetase, putative / farnesyltranstransferase, putative
   Isopentenyl diphosphate + trans,trans-Farnesyl diphosphate -> Geranylgeranyl diphosphate + Pyrophosphate_c  (cytosol)
   Genes: GGPS2 [AT2G23800] or GGPS1 [AT4G36810]

10. geranylgeranyl reductase
   Geranylgeranyl diphosphate + 3 H+_c + 3 NADPH -> 3 NADP+ + Phytyl diphosphate  (cytosol)
   Genes: AT1G74470

11. dehydrodolichyl diphosphate synthase / DEDOL-PP synthase (DPS)
   7 Isopentenyl diphosphate + trans,trans,cis-Geranylgeranyl diphosphate -> 7 Pyrophosphate_c + di-trans,poly-cis-Undecaprenyl diphosphate  (cytosol)
   Genes: CPT [AT2G23410] or cPT4 [AT5G58770]

12. 4-diphosphocytidyl-2-C-methyl-D-erythritol kinase (CMK) (CDPMEK)
   4-(Cytidine 5'-diphospho)-2-C-methyl-D-erythritol + ATP_c -> 2-Phospho-4-(cytidine 5'-diphospho)-2-C-methyl-D-erythritol + ADP_c  (cytosol)
   Genes: CDPMEK [AT2G26930]

13. 1-deoxy-D-xylulose 5-phosphate reductoisomerase (DXR)
   1-Deoxy-D-xylulose 5-phosphate + H+_c + NADPH -> 2-C-Methyl-D-erythritol 4-phosphate + NADP+  (cytosol)
   Genes: DXR [AT5G62790]

14. LytB family protein
   1-Hydroxy-2-methyl-2-butenyl 4-diphosphate + H+_c + NADPH -> H2O_c + Isopentenyl diphosphate + NADP+  (cytosol)
   Genes: HDR [AT4G34350]

Genes: MVD1, AT3G54250, IPP2, IPP1, GGPS2, GGPS1, HMG1, HMG2, MK, AT1G31910, SPS2, ABC4, SPS1, COS1, COX10, CDPMEK, DXR, HDR, CPT, cPT4, AT1G74470

Subsystem: Terpenoid backbone biosynthesis